MetaCyc:tetrapyrrole biosynthesis I (from glutamate) in an organism or community that the file does not name
Subsystem of Model Exported from COBRA Toolbox (emilpaulitz/PCM), a genome-scale metabolic model of an organism or community that the file does not name. It holds 6 reactions and 5 genes.

1. (S)-4-Amino-5-oxopentanoate 4,5-aminomutase (R02272_EXP_1), EC 5.4.3.8
   S-4-Amino-5-oxopentanoate + 12.236 prot_G00771 -> 5-Aminolevulinate  (chloroplast)
   Genes: ATBay_0_3G44710
   Rhea 14265, 14266; KEGG R02272; MetaNetX MNXR99850

2. porphobilinogen synthase (PPBS_h), EC 4.2.1.24
   2 5-Aminolevulinate + 0.67186 prot_G00263 -> 2 H2O, water + H+, proton + Porphobilinogen  (chloroplast)
   Genes: ATBay_0_1G62630
   Rhea 24064, 24065; KEGG R00036; MetaNetX MNXR103095

3. uroporphyrinogen I synthetase d0 (UBIS_h), EC 2.5.1.61
   H2O, water + 4 Porphobilinogen + 37.9278 prot_G01530 -> Hydroxymethylbilane + 4 Ammonia  (chloroplast)
   Genes: ATBay_0_5G16930
   Rhea 13185, 13186; KEGG R00084; MetaNetX MNXR100658

4. URO-synthase_d0 (UROS_h), EC 4.2.1.75
   Hydroxymethylbilane + 0.00887047 prot_G00588 -> H2O, water + Uroporphyrinogen_III  (chloroplast)
   Genes: ATBay_0_2G26050
   Rhea 18965, 18966; KEGG R03165; MetaNetX MNXR105139

5. URO-synthase_d0 (reversible) (UROS_h_REV), EC 4.2.1.75
   H2O, water + Uroporphyrinogen_III + 0.00887047 prot_G00588 -> Hydroxymethylbilane  (chloroplast)
   Genes: ATBay_0_2G26050
   Rhea 18965, 18966; KEGG R03165; MetaNetX MNXR105139

6. (S)-4-Amino-5-oxopentanoate 4,5-aminomutase (R02272_EXP_2), EC 5.4.3.8
   S-4-Amino-5-oxopentanoate + 12.217 prot_G01374 -> 5-Aminolevulinate  (chloroplast)
   Genes: ATBay_0_5G62100
   Rhea 14265, 14266; KEGG R02272; MetaNetX MNXR99850

Genes: ATBay_0_1G62630, ATBay_0_3G44710, ATBay_0_5G62100, ATBay_0_5G16930, ATBay_0_2G26050